Limonene and pinene degradation in an organism or community that the file does not name
Subsystem of Skeletal Muscle ['T3(81459)'] (ACabbia/tissueModels-distance), a genome-scale metabolic model of an organism or community that the file does not name. It holds 4 reactions and 5 genes.
The model file names no subsystems; reactions are grouped by the subsystem or pathway that their identifiers have in BiGG, VMH, KEGG or MetaCyc, so a group may be only a fragment of its pathway.

- cis-2-Methyl-5-isopropylhexa-2,5-dienoyl-CoA + H2O ⇌ 3-Hydroxy-2,6-dimethyl-5-methylene-heptanoyl-CoA in the mitochondrion. cis-2-Methyl-5-isopropylhexa-2,5-dienoyl-CoA hydro-lyase (m) (EC 4.2.1.17), encoded by (HGNC:4801 and HGNC:4803) or HGNC:890.
- H2O + trans-2-Methyl-5-isopropylhexa-2,5-dienoyl-CoA ⇌ 3-Hydroxy-2,6-dimethyl-5-methylene-heptanoyl-CoA in the mitochondrion. trans-2-Methyl-5-isopropylhexa-2,5-dienoyl-CoA hydro-lyase (m) (EC 4.2.1.17), encoded by (HGNC:4801 and HGNC:4803) or HGNC:890.
- cis-2-Methyl-5-isopropylhexa-2,5-dienoyl-CoA + H2O ⇌ 3-Hydroxy-2,6-dimethyl-5-methylene-heptanoyl-CoA in the peroxisome. cis-2-Methyl-5-isopropylhexa-2,5-dienoyl-CoA hydro-lyase (x) (EC 4.2.1.17), encoded by HGNC:3149 or HGNC:3247.
- H2O + trans-2-Methyl-5-isopropylhexa-2,5-dienoyl-CoA ⇌ 3-Hydroxy-2,6-dimethyl-5-methylene-heptanoyl-CoA in the peroxisome. trans-2-Methyl-5-isopropylhexa-2,5-dienoyl-CoA hydro-lyase (x) (EC 4.2.1.17), encoded by HGNC:3149 or HGNC:3247.